JX_bin_15_pep (JianfengLiu1/Biohydrogen_GEMs_iMeta): Tyrosine, Tryptophan, and Phenylalanine Metabolism
Organism: an organism or community that the file does not name
19 reactions and 14 genes.
The model file names no subsystems; reactions are grouped by the subsystem or pathway that their identifiers have in BiGG, VMH, KEGG or MetaCyc, so a group may be only a fragment of its pathway.

reaction | equation | compartment | EC | gene rule | PMID
DHQS: 3-dehydroquinate synthase | 2-Dehydro-3-deoxy-D-arabino-heptonate 7-phosphate => 3-Dehydroquinate + Phosphate | cytosol | 4.2.3.4 | JX_bin_15_GM000320 | -
DHQTi: 3-dehydroquinate dehydratase, irreversible | 3-Dehydroquinate => 3-Dehydroshikimate + H2O | cytosol | 4.2.1.10 | JX_bin_15_GM001105 | -
SHK3Dr: Shikimate dehydrogenase | 3-Dehydroshikimate + H+ + NADPH <=> NADP+ + Shikimate | cytosol | 1.1.1.25, 1.1.1.282 | JX_bin_15_GM000316 | -
SHKK: Shikimate kinase | ATP + Shikimate => ADP + H+ + Shikimate 5-phosphate | cytosol | 2.7.1.71 | JX_bin_15_GM000007 | -
PSCVT: 3-phosphoshikimate 1-carboxyvinyltransferase | Phosphoenolpyruvate + Shikimate 5-phosphate <=> 5-O-(1-Carboxyvinyl)-3-phosphoshikimate + Phosphate | cytosol | 2.5.1.19 | JX_bin_15_GM000319 | -
CHORS: Chorismate synthase | 5-O-(1-Carboxyvinyl)-3-phosphoshikimate => Chorismate + Phosphate | cytosol | 4.2.3.5 | JX_bin_15_GM000318 | -
ANS: Anthranilate synthase | Chorismate + L-Glutamine => Anthranilate + L-Glutamate + H+ + Pyruvate | cytosol | 4.1.3.27 | JX_bin_15_GM000088 | -
ANPRT: Anthranilate phosphoribosyltransferase | Anthranilate + 5-Phospho-alpha-D-ribose 1-diphosphate => Diphosphate + N-(5-Phospho-D-ribosyl)anthranilate | cytosol | 2.4.2.18 | JX_bin_15_GM000087 or JX_bin_15_GM000088 | -
PRAIi: Phosphoribosylanthranilate isomerase (irreversible) | N-(5-Phospho-D-ribosyl)anthranilate => 1-(2-Carboxyphenylamino)-1-deoxy-D-ribulose 5-phosphate | cytosol | 5.3.1.24 | - | -
IGPS: Indole-3-glycerol-phosphate synthase | 1-(2-Carboxyphenylamino)-1-deoxy-D-ribulose 5-phosphate + H+ => C'-(3-Indolyl)-glycerol 3-phosphate + CO2 + H2O | cytosol | 4.1.1.48 | - | -
TRPS1: Tryptophan synthase (indoleglycerol phosphate) | C'-(3-Indolyl)-glycerol 3-phosphate + L-Serine => Glyceraldehyde 3-phosphate + H2O + L-Tryptophan | cytosol | 4.2.1.20 | JX_bin_15_GM001153 | -
TRPS3: Tryptophan synthase (indoleglycerol phosphate) | C'-(3-Indolyl)-glycerol 3-phosphate => Glyceraldehyde 3-phosphate + Indole | cytosol | 4.1.2.8, 4.2.1.20 | JX_bin_15_GM001153 | -
TRPS2: Tryptophan synthase (indole) | Indole + L-Serine => H2O + L-Tryptophan | cytosol | 4.2.1.122, 4.2.1.20 | - | -
PHETA1: Phenylalanine transaminase | 2-Oxoglutarate + L-Phenylalanine <=> L-Glutamate + Phenylpyruvate | cytosol | 2.6.1.1, 2.6.1.5, 2.6.1.57, 2.6.1.9 | JX_bin_15_GM000177 or JX_bin_15_GM000742 or JX_bin_15_GM001311 | -
TYRTA: Tyrosine transaminase | 2-Oxoglutarate + L-Tyrosine <=> 3-(4-Hydroxyphenyl)pyruvate + L-Glutamate | cytosol | 2.6.1.1, 2.6.1.5, 2.6.1.57, 2.6.1.9 | JX_bin_15_GM000177 or JX_bin_15_GM000742 or JX_bin_15_GM001311 | -
TYRTAi: Tyrosine transaminase  irreversible | 3-(4-Hydroxyphenyl)pyruvate + L-Glutamate => 2-Oxoglutarate + L-Tyrosine | cytosol | 2.6.1.1, 2.6.1.5, 2.6.1.57, 2.6.1.9 | JX_bin_15_GM000742 | -
CHORM: Chorismate mutase | Chorismate => Prephenate | cytosol | 5.4.99.5 | JX_bin_15_GM000114 | -
PPND: Prephenate dehydrogenase | NAD+ + Prephenate => 3-(4-Hydroxyphenyl)pyruvate + CO2 + NADH | cytosol | 1.3.1.12 | JX_bin_15_GM000321 | -
PPNDH: Prephenate dehydratase | H+ + Prephenate => CO2 + H2O + Phenylpyruvate | cytosol | 4.2.1.51, 4.2.1.91 | JX_bin_15_GM000114 | -